Methylglyoxal Metabolism in an organism or community that the file does not name
Subsystem of GintestinalisAssemblageAWB (maureencarey/paradigm), a genome-scale metabolic model of an organism or community that the file does not name. It holds 3 reactions and 4 genes.
The model file names no subsystems; reactions are grouped by the subsystem or pathway that their identifiers have in BiGG, VMH, KEGG or MetaCyc, so a group may be only a fragment of its pathway.

reaction | equation | compartment | EC | gene rule | PMID
LALDO3: L-Lactaldehyde:NADP+ 1-oxidoreductase | H+ + Methylglyoxal + NADPH => L-Lactaldehyde + NADP+ | cytoplasm | 1.2.1.49, 1.1.1.283 | GL50803_9008-t26_1-p1 | -
GLYOX: Hydroxyacylglutathione hydrolase | H2O + (R)-S-Lactoylglutathione => Reduced glutathione + H+ + D-Lactate | cytoplasm | 3.1.2.6 | GL50803_15305 or GL50803_8913-t26_1-p1 | -
ALR2: Aldose reductase (methylglyoxal) | H+ + Methylglyoxal + NADPH => Acetol cytosol + NADP+ | cytoplasm | 1.1.1.- | GL50803_7260-t26_1-p1 | -